Diaphorobacter-nitroreducens (paromita98/RECONSTRUCTION-OF-GENOME-SCALE-METABOLIC-MODEL): L-aspartate degradation III (anaerobic)
Organism: Diaphorobacter nitroreducens
4 reactions and 3 genes.

- NH3 + ATP + L-Glutamate => Phosphate + H+ + ADP + L-Glutamine in the cytosol. L-Glutamate:ammonia ligase (ADP-forming) (EC 6.3.1.2), encoded by NZ_CP016278_1_2012549_2011161.
- L-Aspartate => NH3 + Fumarate in the cytosol. L-Aspartate ammonia-lyase (EC 4.3.1.1), encoded by NZ_CP016278_1_1583260_1581884 or NZ_CP016278_1_2167903_2166521.
- NH3 + ATP + Undecaprenyl-diphospho-N-acetylmuramoyl-(N-acetylglucosamine)-L-alanyl-D-glutamyl-L-lysyl-D-alanyl-D-alanine => Phosphate + H+ + ADP + Undecaprenyl-diphospho-N-acetylmuramoyl-(N-acetylglucosamine)-L-alanyl-D-glutaminyl-L-lysyl-D-alanyl-D-alanine in the cytosol. glutamine synthetase, putative (EC 6.3.1.2), encoded by NZ_CP016278_1_2012549_2011161.
- NH3 + ATP + Undecaprenyl-diphospho-N-acetylmuramoyl--N-acetylglucosamine-L-ala-D-glu-meso-2-6-diaminopimeloyl-D-ala-D-ala => Phosphate + H+ + ADP + Undecaprenyl-diphospho-N-acetylmuramoyl-(N-acetylglucosamine)-L-alanyl-D-glutaminyl-meso-2,6-diaminopimeloyl-D-alanyl-D-alanine in the cytosol. glutamine synthetase, putative (EC 6.3.1.2), encoded by NZ_CP016278_1_2012549_2011161.